. (ModelSEED/MicrobiomeNotebooks): Transport
Organism: Butyricimonas virosa DSM 23226
93 reactions and 94 genes.
The model file names no subsystems; reactions are grouped by the subsystem or pathway that their identifiers have in BiGG, VMH, KEGG or MetaCyc, so a group may be only a fragment of its pathway.

reaction | equation | compartment | EC | gene rule | PMID
Transport of dicarboxylates, extracellular | H+ [extracellular] + Fumarate [extracellular] <-> H+ [cytosol] + Fumarate [cytosol] | several | 2.A.56.-.- | DKBBKL_04690 | -
Urea transport via facilitate diffusion | Urea [extracellular] <-> Urea [cytosol] | several | - | DKBBKL_15080 | -
Transport of succinate, extracellular | Succinate [extracellular] + H+ [extracellular] <-> Succinate [cytosol] + H+ [cytosol] | several | 2.A.56.-.- | DKBBKL_04690 | -
Lead (Pb+2) ABC transporter | H2O [cytosol] + ATP [cytosol] + Pb [cytosol] -> ADP [cytosol] + Phosphate [cytosol] + H+ [cytosol] + Pb [extracellular] | several | - | DKBBKL_12705 or DKBBKL_15625 | -
oligopeptide-transporting ATPase | H2O [cytosol] + ATP [cytosol] + L-alanylglycine [extracellular] -> ADP [cytosol] + Phosphate [cytosol] + H+ [cytosol] + L-alanylglycine [cytosol] | several | 3.6.3.23, 3.A.1.5.- | DKBBKL_07580 | -
Dipeptide transport via ABC system (ala-thr) | H2O [cytosol] + ATP [cytosol] + ala-L-Thr-L [extracellular] -> ADP [cytosol] + Phosphate [cytosol] + H+ [cytosol] + ala-L-Thr-L [cytosol] | several | 3.A.1.5.- | DKBBKL_07580 | -
phosphate ABC transporter permease protein | PPi [cytosol] + H+ [cytosol] -> PPi [extracellular] + H+ [extracellular] | several | - | DKBBKL_12285 | -
Dipeptide transport via ABC system (ala-glu) | H2O [cytosol] + ATP [cytosol] + ala-L-glu-L [extracellular] -> ADP [cytosol] + Phosphate [cytosol] + H+ [cytosol] + ala-L-glu-L [cytosol] | several | 3.A.1.5.- | DKBBKL_07580 | -
Cadmium-translocating P-type ATPase | H2O [cytosol] + ATP [cytosol] + Cd2+ [cytosol] -> ADP [cytosol] + Phosphate [cytosol] + H+ [cytosol] + Cd2+ [extracellular] | several | 3.6.3.3, 3.6.3.46, 3.A.3.-.- | DKBBKL_12705 or DKBBKL_15625 | -
cadminum transport out via antiport | H+ [extracellular] + K+ [extracellular] + Cd2+ [cytosol] <-> H+ [cytosol] + K+ [cytosol] + Cd2+ [extracellular] | several | - | DKBBKL_10145 | -
H2Ot5 | H2O [extracellular] <-> H2O [cytosol] | several | - | DKBBKL_08435 | -
Na+/glutamate symport | L-Glutamate [extracellular] + Na+ [extracellular] <-> L-Glutamate [cytosol] + Na+ [cytosol] | several | - | DKBBKL_06025 | -
GLUt2 | L-Glutamate [extracellular] + H+ [extracellular] <-> L-Glutamate [cytosol] + H+ [cytosol] | several | - | DKBBKL_06025 | -
calcium transport in/out via proton antiporter | Ca2+ [cytosol] + H+ [extracellular] <-> Ca2+ [extracellular] + H+ [cytosol] | several | 2.A.19.-.- | DKBBKL_13075 | -
glycerol-3-phosphate transport in via proton symport | H+ [extracellular] + Glycerol-3-phosphate [extracellular] <-> H+ [cytosol] + Glycerol-3-phosphate [cytosol] | several | - | DKBBKL_03460 or DKBBKL_10915 or DKBBKL_10945 | -
chromate transport out via proton antiport | H+ [extracellular] + chromate [cytosol] <-> H+ [cytosol] + chromate [extracellular] | several | 2.A.51.-.- | DKBBKL_05190 or DKBBKL_05195 | -
oligopeptide-transporting ATPase | H2O [cytosol] + ATP [cytosol] + Cys-Gly [extracellular] -> ADP [cytosol] + Phosphate [cytosol] + H+ [cytosol] + Cys-Gly [cytosol] | several | 3.6.3.23, 3.A.1.5.- | DKBBKL_07580 | -
potassium irreversible transport via proton symporter | H+ [extracellular] + K+ [extracellular] <-> H+ [cytosol] + K+ [cytosol] | several | 2.A.37.-.- | DKBBKL_10805 or DKBBKL_10810 | -
oligopeptide-transporting ATPase | H2O [cytosol] + ATP [cytosol] + Gly-Met [extracellular] -> ADP [cytosol] + Phosphate [cytosol] + H+ [cytosol] + Gly-Met [cytosol] | several | 3.6.3.23, 3.A.1.5.- | DKBBKL_07580 | -
phosphate-transporting ATPase | H2O [cytosol] + ATP [cytosol] + Phosphate [extracellular] -> ADP [cytosol] + 2 Phosphate [cytosol] + H+ [cytosol] | several | 3.6.3.27, 3.A.1.7.-, 7.3.2.1 | (DKBBKL_02950 and (DKBBKL_02945 or DKBBKL_07020) and DKBBKL_02960 and DKBBKL_02955) or DKBBKL_00435 or DKBBKL_04320 or DKBBKL_04490 or DKBBKL_04750 or DKBBKL_09310 or DKBBKL_09695 or DKBBKL_09705 or DKBBKL_10880 or DKBBKL_14660 or DKBBKL_15330 | -
nonpolar-amino-acid-transporting ATPase | H2O [cytosol] + ATP [cytosol] + L-Methionine [extracellular] -> ADP [cytosol] + Phosphate [cytosol] + L-Methionine [cytosol] + H+ [cytosol] | several | 3.6.3.22 | DKBBKL_18850 | -
Hexadecanoate transport via proton symport | H+ [extracellular] + Palmitate [extracellular] <-> H+ [cytosol] + Palmitate [cytosol] | several | - | DKBBKL_12830 | -
oligopeptide-transporting ATPase | H2O [cytosol] + ATP [cytosol] + ala-L-asp-L [extracellular] -> ADP [cytosol] + Phosphate [cytosol] + H+ [cytosol] + ala-L-asp-L [cytosol] | several | 3.6.3.23, 3.A.1.5.- | DKBBKL_07580 | -
Gly-Phe ABC transporters | H2O [cytosol] + ATP [cytosol] + Gly-Phe [extracellular] -> ADP [cytosol] + Phosphate [cytosol] + H+ [cytosol] + Gly-Phe [cytosol] | several | 3.A.1.5.- | DKBBKL_07580 | -
Aspartate-H+ symport | L-Aspartate [extracellular] + H+ [extracellular] <-> L-Aspartate [cytosol] + H+ [cytosol] | several | - | DKBBKL_06025 | -
L-alanine transport in via proton symport | L-Alanine [extracellular] + H+ [extracellular] <-> L-Alanine [cytosol] + H+ [cytosol] | several | - | DKBBKL_18285 | -
Alanine-Sodium symporter | L-Alanine [extracellular] + Na+ [extracellular] <-> L-Alanine [cytosol] + Na+ [cytosol] | several | - | DKBBKL_18285 | -
Gly-Cys ABC transporters | H2O [cytosol] + ATP [cytosol] + Gly-Cys [extracellular] -> ADP [cytosol] + Phosphate [cytosol] + H+ [cytosol] + Gly-Cys [cytosol] | several | 3.A.1.5.- | DKBBKL_07580 | -
Xanthine ion-coupled transport | H+ [extracellular] + XAN [extracellular] <-> H+ [cytosol] + XAN [cytosol] | several | 2.A.40.-.- | DKBBKL_00375 or DKBBKL_16675 | -
NADH dehydrogenase (ubiquinone-8 & 3.5 protons) | NADH [cytosol] + 4.5 H+ [cytosol] + Ubiquinone-8 [cytosol] -> NAD [cytosol] + 3.5 H+ [extracellular] + Ubiquinol-8 [cytosol] | several | 1.6.5.3 | DKBBKL_19250 and DKBBKL_19310 and DKBBKL_19255 and DKBBKL_19245 and DKBBKL_19275 and DKBBKL_19265 and DKBBKL_19260 and DKBBKL_19280 and DKBBKL_19300 and DKBBKL_19290 and DKBBKL_19255 | -
oligopeptide-transporting ATPase | H2O [cytosol] + ATP [cytosol] + Gly-Gln [extracellular] -> ADP [cytosol] + Phosphate [cytosol] + H+ [cytosol] + Gly-Gln [cytosol] | several | 3.6.3.23, 3.A.1.5.- | DKBBKL_07580 | -
D-alanine transport via proton symport | H+ [extracellular] + D-Alanine [extracellular] <-> H+ [cytosol] + D-Alanine [cytosol] | several | 2.A.3.1.- | DKBBKL_18285 | -
L-lactate reversible transport via proton symport | H+ [extracellular] + L-Lactate [extracellular] <-> H+ [cytosol] + L-Lactate [cytosol] | several | - | DKBBKL_15370 | -
Inorganic phosphate transporter | Phosphate [cytosol] + H+ [cytosol] -> Phosphate [extracellular] + H+ [extracellular] | several | 2.A.20.-.- | DKBBKL_12285 | -
Gly-Try ABC transporters | H2O [cytosol] + ATP [cytosol] + Gly-Tyr [extracellular] -> ADP [cytosol] + Phosphate [cytosol] + H+ [cytosol] + Gly-Tyr [cytosol] | several | 3.A.1.5.- | DKBBKL_07580 | -
sulfate-transporting ATPase | H2O [cytosol] + ATP [cytosol] + Sulfate [extracellular] -> ADP [cytosol] + Phosphate [cytosol] + Sulfate [cytosol] + H+ [cytosol] | several | 3.6.3.25 | DKBBKL_15525 | -
sulfate transport in via proton symport | Sulfate [extracellular] + H+ [extracellular] <-> Sulfate [cytosol] + H+ [cytosol] | several | 2.A.53.-.- | DKBBKL_09900 | -
Tetrathionate oxidase, cytochrome-c reducing | 4 Sulfate [cytosol] + 20 H+ [extracellular] + 7 Cytochrome c2+ [cytosol] -> 10 H2O [cytosol] + Tetrathionate [cytosol] + 7 Cytochrome c3+ [cytosol] | several | - | - | -
Tetrathionate transport in via proton symport | H+ [extracellular] + Tetrathionate [extracellular] <-> H+ [cytosol] + Tetrathionate [cytosol] | several | - | - | -
Proton sodium antiport | H+ [cytosol] + Na+ [extracellular] <-> H+ [extracellular] + Na+ [cytosol] | several | - | DKBBKL_00185 or DKBBKL_02695 or DKBBKL_15045 or DKBBKL_18295 or DKBBKL_18645 or DKBBKL_00185 or DKBBKL_13075 or DKBBKL_11725 | -
Tetradecanoate transport via proton symport | H+ [extracellular] + Myristic acid [extracellular] <-> H+ [cytosol] + Myristic acid [cytosol] | several | - | DKBBKL_12830 | -
manganese transport in via proton symport | Mn2+ [extracellular] + H+ [extracellular] -> Mn2+ [cytosol] + H+ [cytosol] | several | 2.A.55.-.- | DKBBKL_13070 | -
oligopeptide-transporting ATPase | H2O [cytosol] + ATP [cytosol] + Ala-Leu [extracellular] -> ADP [cytosol] + Phosphate [cytosol] + H+ [cytosol] + Ala-Leu [cytosol] | several | 3.6.3.23, 3.A.1.5.- | DKBBKL_07580 | -
D-malate transport in via proton symport | H+ [extracellular] + D-Malate [extracellular] <-> H+ [cytosol] + D-Malate [cytosol] | several | - | DKBBKL_04690 | -
oligopeptide-transporting ATPase | H2O [cytosol] + ATP [cytosol] + gly-asp-L [extracellular] -> ADP [cytosol] + Phosphate [cytosol] + H+ [cytosol] + gly-asp-L [cytosol] | several | 3.6.3.23 | DKBBKL_07580 | -
phosphate transport in/out via three Na+ symporter | Phosphate [extracellular] + 3 Na+ [extracellular] -> Phosphate [cytosol] + 3 Na+ [cytosol] | several | 2.A.58.-.- | DKBBKL_07945 | -
Dipeptide transport via ABC system (gly-pro-L) | H2O [cytosol] + ATP [cytosol] + gly-pro-L [extracellular] -> ADP [cytosol] + Phosphate [cytosol] + H+ [cytosol] + gly-pro-L [cytosol] | several | 3.A.1.5.- | DKBBKL_07580 | -
magnesium transport in/out via permease (no H+) | Mg [cytosol] <-> Mg [extracellular] | several | 1.A.35.-.- | DKBBKL_11390 or DKBBKL_00610 or DKBBKL_02720 or DKBBKL_11965 | -
L-fucose transport via proton symport | H+ [extracellular] + L-Fucose [extracellular] <-> H+ [cytosol] + L-Fucose [cytosol] | several | - | DKBBKL_06705 or DKBBKL_18865 or DKBBKL_19185 | -
Gly-Leu ABC transporters | H2O [cytosol] + ATP [cytosol] + Gly-Leu [extracellular] -> ADP [cytosol] + Phosphate [cytosol] + H+ [cytosol] + Gly-Leu [cytosol] | several | 3.A.1.5.- | DKBBKL_07580 | -
Biotin ABC transporter | H2O [cytosol] + ATP [cytosol] + BIOT [extracellular] -> ADP [cytosol] + Phosphate [cytosol] + H+ [cytosol] + BIOT [cytosol] | several | - | DKBBKL_11415 | -
Vitamin ABC transport | H2O [cytosol] + ATP [cytosol] + Vitamin B12 [extracellular] -> ADP [cytosol] + Phosphate [cytosol] + H+ [cytosol] + Vitamin B12 [cytosol] | several | - | (DKBBKL_03980 or DKBBKL_04280) and (DKBBKL_03975 or DKBBKL_04285) and (DKBBKL_03970 or DKBBKL_04290) | -
Dipeptide transport via ABC system (gly-glu) | H2O [cytosol] + ATP [cytosol] + gly-glu-L [extracellular] -> ADP [cytosol] + Phosphate [cytosol] + H+ [cytosol] + gly-glu-L [cytosol] | several | - | DKBBKL_07580 | -
oligopeptide-transporting ATPase | H2O [cytosol] + ATP [cytosol] + Ala-Gln [extracellular] -> ADP [cytosol] + Phosphate [cytosol] + H+ [cytosol] + Ala-Gln [cytosol] | several | 3.6.3.23, 3.A.1.5.- | DKBBKL_07580 | -
Uracil permease | H+ [extracellular] + Uracil [extracellular] <-> H+ [cytosol] + Uracil [cytosol] | several | 2.A.40.-.- | DKBBKL_07025 or DKBBKL_07025 | -
Dipeptide transport via ABC system (met-ala) | H2O [cytosol] + ATP [cytosol] + met-L-ala-L [extracellular] -> ADP [cytosol] + Phosphate [cytosol] + H+ [cytosol] + met-L-ala-L [cytosol] | several | 3.A.1.5.- | DKBBKL_07580 | -
Dipeptide transport via ABC system (gly-asn) | H2O [cytosol] + ATP [cytosol] + gly-asn-L [extracellular] -> ADP [cytosol] + Phosphate [cytosol] + H+ [cytosol] + gly-asn-L [cytosol] | several | 3.A.1.5.- | DKBBKL_07580 | -
Octadecanoate transport via proton symport | H+ [extracellular] + ocdca [extracellular] <-> H+ [cytosol] + ocdca [cytosol] | several | - | DKBBKL_12830 | -
Potassium uptake | K+ [cytosol] -> K+ [extracellular] | several | 1.A.1.-.- | DKBBKL_02715 or DKBBKL_14775 | -
oligopeptide-transporting ATPase | H2O [cytosol] + ATP [cytosol] + Ala-His [extracellular] -> ADP [cytosol] + Phosphate [cytosol] + H+ [cytosol] + Ala-His [cytosol] | several | 3.6.3.23, 3.A.1.5.- | DKBBKL_07580 | -
L-lysine transport out via proton antiport reversible | L-Lysine [cytosol] + H+ [extracellular] -> L-Lysine [extracellular] + H+ [cytosol] | several | - | DKBBKL_18110 | -
Adenosylcobalamin transport via ABC system (periplasm) | H2O [cytosol] + ATP [cytosol] + Calomide [extracellular] -> ADP [cytosol] + Phosphate [cytosol] + H+ [cytosol] + Calomide [cytosol] | several | 3.6.3.33 | (DKBBKL_03980 or DKBBKL_04280) and (DKBBKL_03975 or DKBBKL_04285) and (DKBBKL_03970 or DKBBKL_04290) | -
K(+)-importing ATPase | H2O [cytosol] + ATP [cytosol] + K+ [extracellular] -> ADP [cytosol] + Phosphate [cytosol] + H+ [cytosol] + K+ [cytosol] | several | 3.6.3.10, 3.6.3.12, 7.2.2.d | DKBBKL_13235 and DKBBKL_13230 and DKBBKL_13240 | -
Cob(1)alamin transport via ABC system (periplasm) | H2O [cytosol] + ATP [cytosol] + Cbl [extracellular] -> ADP [cytosol] + Phosphate [cytosol] + H+ [cytosol] + Cbl [cytosol] | several | 3.6.3.33 | (DKBBKL_03980 or DKBBKL_04280) and (DKBBKL_03975 or DKBBKL_04285) and DKBBKL_03920 and (DKBBKL_03970 or DKBBKL_04290) | -
hydrogenase (ubiquinone-8: 2 protons) (periplasm) | 2 H+ [cytosol] + H2 [cytosol] + Ubiquinone-8 [cytosol] -> 2 H+ [extracellular] + Ubiquinol-8 [cytosol] | several | 1.18.99.1 | DKBBKL_09915 | -
cobalt (Co+2) transport via diffusion (extracellular to periplasm) | Co2+ [cytosol] <-> Co2+ [extracellular] | several | - | DKBBKL_00610 or DKBBKL_02720 or DKBBKL_11965 | -
chloride (Cl-1) transport via diffusion (extracellular to periplasm) | Cl- [extracellular] <-> Cl- [cytosol] | several | - | DKBBKL_15290 | -
Mercury (Hg+2) ABC transporter (periplasm) | H2O [cytosol] + ATP [cytosol] + Hg2+ [cytosol] -> ADP [cytosol] + Phosphate [cytosol] + H+ [cytosol] + Hg2+ [extracellular] | several | - | DKBBKL_12705 or DKBBKL_15625 | -
rxa45615_c | 2 H+ [cytosol] + 3 Na+ [cytosol] + 2 Reducedferredoxin [cytosol] + Methanophenazine [cytosol] <-> 2 H+ [extracellular] + 3 Na+ [extracellular] + 2 Oxidizedferredoxin [cytosol] + Dihydromethanophenazine [cytosol] | several | - | DKBBKL_01060 or DKBBKL_01055 or DKBBKL_02060 or DKBBKL_01045 or DKBBKL_01065 or DKBBKL_01040 or DKBBKL_01050 | -
pyruvate reversible transport via proton symport | Pyruvate [extracellular] + H+ [extracellular] <-> Pyruvate [cytosol] + H+ [cytosol] | several | - | - | -
Ammonia transport via diffusion | NH3 [extracellular] <-> NH3 [cytosol] | several | - | - | -
acetate reversible transport via proton symport | Acetate [extracellular] + H+ [extracellular] <-> Acetate [cytosol] + H+ [cytosol] | several | 2.A.1.13.- | - | -
formate transport in via proton symport | Formate [extracellular] + H+ [extracellular] <-> Formate [cytosol] + H+ [cytosol] | several | - | - | -
ATP phosphohydrolase (ferric-ion-transporting) | H2O [cytosol] + ATP [cytosol] + fe3 [extracellular] -> ADP [cytosol] + Phosphate [cytosol] + H+ [cytosol] + fe3 [cytosol] | several | 3.6.3.30, 7.2.2.e | - | -
O2 transport via diffusion | O2 [extracellular] -> O2 [cytosol] | several | - | - | -
Methanol diffusion | Methanol [extracellular] <-> Methanol [cytosol] | several | - | - | -
CO2 transporter via diffusion | CO2 [extracellular] <-> CO2 [cytosol] | several | - | - | -
ethanol transport via diffusion (extracellular to periplasm) | Ethanol [cytosol] <-> Ethanol [extracellular] | several | - | - | -
TrnRxn_cpd03662 | n-Butanol [cytosol] <-> n-Butanol [extracellular] | several | - | - | -
acetaldehyde transport via diffusion (extracellular to periplasm) | Acetaldehyde [cytosol] <-> Acetaldehyde [extracellular] | several | - | - | -
hydrogen transport via diffusion (extracellular to periplasm) | H2 [cytosol] <-> H2 [extracellular] | several | - | - | -
D-lactate transport via proton symport (periplasm) | H+ [extracellular] + D-Lactate [extracellular] <-> H+ [cytosol] + D-Lactate [cytosol] | several | - | - | -
sulfite transport via diffusion (extracellular to periplasm) | Sulfite [cytosol] <-> Sulfite [extracellular] | several | - | - | -
melibiose transport in via symport | H+ [extracellular] + Melibiose [extracellular] -> Melibiose [cytosol] + H+ [cytosol] | several | - | - | -
Copper transport via ABC system | H2O [cytosol] + ATP [cytosol] + Cu2+ [extracellular] -> ADP [cytosol] + Phosphate [cytosol] + Cu2+ [cytosol] + H+ [cytosol] | several | - | DKBBKL_12705 or DKBBKL_15625 | -
Copper-transporting ATPase | H2O [cytosol] + ATP [cytosol] + Cu2+ [cytosol] -> ADP [cytosol] + Phosphate [cytosol] + Cu2+ [extracellular] + H+ [cytosol] | several | 3.6.3.-, 3.6.3.4, 3.A.3.-.- | DKBBKL_12705 or DKBBKL_15625 | -
iron (II) transport via ABC system | H2O [cytosol] + ATP [cytosol] + Fe2+ [extracellular] -> ADP [cytosol] + Phosphate [cytosol] + H+ [cytosol] + Fe2+ [cytosol] | several | - | DKBBKL_00260 | -
iron (II) transport via diffusion (extracellular to periplasm) | Fe2+ [cytosol] <-> Fe2+ [extracellular] | several | - | DKBBKL_00260 or DKBBKL_00260 | -
zinc transport via ABC system | H2O [cytosol] + ATP [cytosol] + Zn2+ [extracellular] -> ADP [cytosol] + Phosphate [cytosol] + Zn2+ [cytosol] + H+ [cytosol] | several | 3.A.1.15.-, 7.2.2.s | DKBBKL_01215 and DKBBKL_01210 and DKBBKL_01205 | -
ZN2t4 | Zn2+ [cytosol] + H+ [extracellular] + K+ [extracellular] <-> Zn2+ [extracellular] + H+ [cytosol] + K+ [cytosol] | several | - | DKBBKL_10145 | -
cytochrome-bd oxidase (2 protons translocated) | 0.5 O2 [cytosol] + 4 H+ [cytosol] + cytochrome-bd-red [cytosol] -> H2O [cytosol] + 2 H+ [extracellular] + cytochrome-bd-ox [cytosol] | several | - | DKBBKL_09915 and DKBBKL_09910 | -
cytochrome-bd reductase (ubiquinol: 2 protons) | Ubiquinol-8 [cytosol] + cytochrome-bd-ox [cytosol] -> 2 H+ [extracellular] + Ubiquinone-8 [cytosol] + cytochrome-bd-red [cytosol] | several | - | DKBBKL_09915 and DKBBKL_09910 | -
cytochrome-bd reductase (menaquinol: 2 protons) | Menaquinol 8 [cytosol] + cytochrome-bd-ox [cytosol] -> 2 H+ [extracellular] + Menaquinone 8 [cytosol] + cytochrome-bd-red [cytosol] | several | - | DKBBKL_09915 and DKBBKL_09910 | -